Zeatin biosynthesis in Campylobacter coli 151 9
Subsystem of AGORA2 Campylobacter coli 151 9, a genome-scale metabolic model of Campylobacter coli 151 9, version 2.01. It holds 3 reactions and 3 genes.

reaction | equation | compartment | EC | gene rule | PMID
2IPDPIPT: 2-Isopentenyl-diphosphate:ATP delta2-isopentenyltransferase | ATP + Dimethylallyl diphosphate + H+ <=> Isopentenyladenosine-5-triphosphate + Diphosphate | cytosol | - | CCO8_RS03265 or WP_002798868.1 | -
ASAL: O-Acetyl-L-serine acetate-lyase (adding N6-substituted adenine) | O-Acetyl-L-serine + trans-Zeatin <=> Acetate + H+ + Lupinate | cytosol | - | WP_002781555.1 | -
IPDPIPT: 2-Isopentenyl-diphosphate:ADP delta2-isopentenyltransferase | ADP + Dimethylallyl diphosphate + H+ <=> Isopnetenyladenosine-5-diphosphate + Diphosphate | cytosol | - | CCO8_RS03265 or WP_002798868.1 | -

Genes: CCO8_RS03265, WP_002798868.1, WP_002781555.1